A KEGG organism pathway
Organism: Bacillus sp. YP1 (Prokaryotes > Bacteria > Bacilli > Bacillus)
Genes are placed on KEGG's reference pathway by orthology. The organism may not use every step.

Interactions and regulation (reference wiring, genes placed by orthology)
Orthophosphate is linked to QF06_12750 [phoR] (relation type not given).
QF06_12750 [phoR] activates QF06_12755 [phoB1] by phosphorylation.
QF06_12755 [phoB1] induces expression of QF06_01790 [ALP]/QF06_03645 [ALP] and QF06_00265 [phoD].
QF06_14835 [cssS] activates QF06_14830 [cssR] by phosphorylation.
QF06_14830 [cssR] induces expression of QF06_05465 [degP]/QF06_14825 [degP].
Oxygen is linked to QF06_09745 [resE] (relation type not given).
QF06_09745 [resE] activates QF06_09750 [resD] by phosphorylation.
QF06_09750 [resD] induces expression of QF06_06460 [COX15].
QF06_18665 [vicK] activates QF06_18670 [vicR] by phosphorylation.
QF06_18670 [vicR] induces expression of QF06_15600 [sacB].
Bacitracin is linked to QF06_13385 [bceS] (relation type not given).
QF06_13385 [bceS] activates QF06_13390 [bceR] by phosphorylation.
QF06_13390 [bceR] induces expression of QF06_13380 [bceA] and QF06_13375 [bceB].
QF06_18290 [yxdK] activates QF06_18295 [yxdJ] by phosphorylation.
QF06_18295 [yxdJ] induces expression of QF06_18285 [yxdL] and QF06_18280 [yxdM].
QF06_05650 [arlS] activates QF06_05645 [arlR] by phosphorylation.
QF06_15205 [nisK] activates QF06_15210 [nisR] by phosphorylation.
QF06_15210 [nisR] induces expression of QF06_15235 [nisA], QF06_07330 [lanB]/QF06_15250 [lanB], QF06_07340 [lanC]/QF06_15240 [lanC], QF06_07335 [nisT]/QF06_15245 [nisT], QF06_15205 [nisK], QF06_15210 [nisR], QF06_15225 [nisF], QF06_15220 [nisE] and QF06_15215 [nisG].

Genes
QF06_12750: alkaline phosphatase [K07636; EC 2.7.13.3]
QF06_12755: chemotaxis protein CheY [K07658]
QF06_01790: alkaline phosphatase [K01077; EC 3.1.3.1]
QF06_03645: alkaline phosphatase [K01077; EC 3.1.3.1]
QF06_00265: alkaline phosphatase [K01113; EC 3.1.3.1]
[EC:3.1.3.1]
QF06_10685: phosphate-binding protein [K02040]
QF06_14835: histidine kinase [K07650; EC 2.7.13.3]
QF06_14830: transcriptional regulator [K07770]
QF06_05465: serine protease [K04771; EC 3.4.21.107]
QF06_14825: serine protease [K04771; EC 3.4.21.107]
QF06_15960: flagellin YvzB [K02406]
QF06_16070: flagellin [K02406]
QF06_07265: RNA polymerase sigma factor SigD [K02405]
QF06_05855: flagellar motor protein MotA [K02556]
QF06_13070: flagellar motor protein MotP [K02556]
QF06_09745: histidine kinase [K07651; EC 2.7.13.3]
QF06_09750: transcriptional regulator [K07775]
QF06_06460: heme [K02259; EC 1.17.99.9]
QF06_18665: histidine kinase [K07652; EC 2.7.13.3]
QF06_18670: PhoP family transcriptional regulator [K07668]
QF06_15600: levansucrase [K00692; EC 2.4.1.10]
QF06_18975: chromosomal replication initiation protein [K02313]
QF06_13385: histidine kinase [K11629; EC 2.7.13.3]
QF06_13390: PhoB family transcriptional regulator [K11630]
QF06_13380: bacitracin ABC transporter ATP-binding protein [K11631]
QF06_13375: bacitracin ABC transporter permease [K11632]
QF06_17720: alanine-phosphoribitol ligase [K03367; EC 6.1.1.13]
QF06_17725: alanine transporter [K03739]
QF06_17730: alanine-phosphoribitol ligase [K14188; EC 6.1.1.13]
QF06_17735: alanine transporter [K03740]
QF06_03055: phosphatidylglycerol lysyltransferase [K14205; EC 2.3.2.3]
QF06_18290: histidine kinase [K11633; EC 2.7.13.3]
QF06_18295: transcriptional regulator [K11634]
QF06_18285: bacitracin ABC transporter ATP-binding protein [K11635]
QF06_18280: peptide ABC transporter permease [K11636]
QF06_08940: peptidase M15 [K07260; EC 3.4.17.14]
QF06_05650: histidine kinase [K18940; EC 2.7.13.3]
QF06_05645: PhoB family transcriptional regulator [K18941]
QF06_15205: histidine kinase [K20487; EC 2.7.13.3]
QF06_15210: transcriptional regulatory protein SpaR [K20488]
QF06_15235: lantibiotic nisin-A [K20482]
QF06_07330: hypothetical protein [K20483; EC 3.13.2.4]
QF06_15250: Subtilin biosynthesis protein SpaB [K20483; EC 3.13.2.4]
QF06_07340: hypothetical protein [K20484; EC 3.13.2.4]
QF06_15240: Subtilin biosynthesis protein SpaC [K20484; EC 3.13.2.4]
QF06_07335: hypothetical protein [K20485]
QF06_15245: ABC transporter ATP-binding protein [K20485]
QF06_15225: lantibiotic ABC transporter ATP-binding protein [K20490]
QF06_15220: SpaE [K20491]
QF06_15215: SpaG [K20492]
QF06_06030: sporulation kinase [K02491; EC 2.7.13.3]
QF06_14050: sporulation kinase [K07697; EC 2.7.13.3]
QF06_14055: kinase [K06347]
QF06_06265: sporulation kinase [K07698; EC 2.7.13.3]

Compounds on the reference map, across all species
Oxygen; Orthophosphate; L-Glutamate; D-Glucose; Manganese; Oxaloacetate; Zinc cation; Succinate; L-Aspartate; L-Glutamine; Copper; Nitrite; D-Glucose 6-phosphate; Fumarate; (S)-Malate; Citrate; Acetoacetate; CO; Potassium cation; Nitrate; Hydrogen; Nickel; Magnesium cation; Ubiquinone; Nitric oxide; L-Noradrenaline; Nitrogen; L-Adrenaline; Menaquinone; L-Fucose; Trimethylamine N-oxide; Bacitracin; Tetrathionate; (3R)-3-Hydroxydodecanoyl-[acyl-carrier protein]; 2-Demethylmenaquinone; Fe-enterobactin; Vancomycin; Lead; Polymyxin B; N-(3-(S)-Hydroxybutyryl)homoserine lactone; 3-Hydroxy-palmitic acid methyl ester; Ramoplanin A2; Colistin sulfate; Fe3+; AI-2; 3',5'-Cyclic diGMP; CAI-1; 12-Methyltetradecanoic acid; cis-11-Methyl-2-dodecenoic acid; AIP-1; CSP; AIP-2; AIP-3; AIP-4; AgrD1 peptide

The pathway described above: Two-component system - Bacillus sp. YP1
KEGG pathway bacy02020
Class: Environmental Information Processing > Signal transduction

Two-component signal transduction systems enable bacteria to sense, respond, and adapt to changes in their environment or in their intracellular state. Each two-component system consists of a sensor protein-histidine kinase (HK) and a response regulator (RR). In the prototypical two-component pathway, the sensor HK phosphorylates its own conserved His residue in response to a signal(s) in the environment. Subsequently, the phosphoryl group of HK is transferred onto a specific Asp residue on the RR. The activated RR can then effect changes in cellular physiology, often by regulating gene expression. Two-component pathways thus often enable cells to sense and respond to stimuli by inducing changes in transcription.

Related pathways
Oxidative phosphorylation; Peptidoglycan biosynthesis; Nitrogen metabolism; Bacterial chemotaxis; Flagellar assembly; Bacterial secretion system
